One subsystem of AGORA2 Staphylococcus epidermidis VCU144, a genome-scale metabolic model of Staphylococcus epidermidis VCU144, version 2.01: 12 reactions and 14 genes.

- D-ribulose 5-phosphate(2-) => 3,4-dihydroxy-2-butanone 4-phosphate + Formate + proton in the cytosol. 3,4-Dihydroxy-2-butanone-4-phosphate synthase (EC 4.1.99.12), encoded by 904347.3.508_6.peg.
- 4-(1-D-Ribitylamino)-5-aminouracil + 3,4-dihydroxy-2-butanone 4-phosphate => 6,7-Dimethyl-8-(1-D-ribityl)lumazine + 2 Water + hydrogenphosphate in the cytosol. riboflavin synthase (EC 2.5.1.9), encoded by 904347.3.507_8.peg.
- 2 6,7-Dimethyl-8-(1-D-ribityl)lumazine => 4-(1-D-Ribitylamino)-5-aminouracil + Riboflavin in the cytosol. riboflavin synthase (EC 2.5.1.9), encoded by 904347.3.509_10.peg.
- ATP + Riboflavin => ADP + FMN + proton in the cytosol. Riboflavin Kinase (EC 2.7.1.26), encoded by 904347.3.1935_19_17.peg.
- ATP + FMN + proton => Flavin adenine dinucleotide oxidized + Diphosphate in the cytosol. FMN Adenylyltransferase (EC 2.7.7.2), encoded by 904347.3.1935_19_17.peg.
- 2,5-Diamino-6-(ribosylamino)-4-(3H)-pyrimidinone 5-phosphate + Water + proton => 5-Amino-6-(5-phosphoribosylamino)uracil + Ammonium in the cytosol. diaminohydroxyphosphoribosylaminopryrimidine deaminase (25drapp) (EC 3.5.4.26), encoded by 904347.3.510_2_5.peg.
- 5-Amino-6-(5-phosphoribosylamino)uracil + proton + Nicotinamide adenine dinucleotide phosphate - reduced => 5-Amino-6-(5-phosphoribitylamino)uracil + Nicotinamide adenine dinucleotide phosphate in the cytosol. 5-amino-6-(5-phosphoribosylamino)uracil reductase (EC 1.1.1.193), encoded by 904347.3.510_2_5.peg.
- 5-Amino-6-(5-phosphoribitylamino)uracil + Water => 4-(1-D-Ribitylamino)-5-aminouracil + hydrogenphosphate in the cytosol. pyrimidine phosphatase (EC 3.1.3.-), encoded by 904347.3.228.peg.
- 4 Fe2+ + 4 proton + O2 => 4 Fe3+ + 2 Water in the cytosol. Ferroxidase (EC 1.16.3.1), encoded by SEVCU144_RS04640.
- GTP + 3 Water => 2,5-Diamino-6-hydroxy-4-(5-phosphoribosylamino)-pyrimidine + Formate + 2 proton + Diphosphate in the cytosol. GTP cyclohydrolase II (EC 3.5.4.25), encoded by 904347.3.508_6.peg.
- 2,5-Diamino-6-hydroxy-4-(5-phosphoribosylamino)-pyrimidine + Water + proton => 5-Amino-6-(5-phosphoribosylamino)uracil + Ammonium in the cytosol. diaminohydroxyphosphoribosylaminopyrimidine deaminase (EC 3.5.4.26), encoded by SEVCU144_RS08680 and SEVCU144_RS08680.
- ATP + GTP => AMP + Guanosine 3-diphosphate 5-triphosphate + proton in the cytosol. GTP diphosphokinase (EC 2.7.6.5), encoded by SEVCU144_RS02325 or (SEVCU144_RS08130 or yjbM [WP_001829266.1] or WP_002468518.1 or SEVCU144_RS05595 or EQW00_RS02425 [WP_002438184.1]).

Genes: 904347.3.510_2_5.peg, 904347.3.508_6.peg, SEVCU144_RS08680, SEVCU144_RS04640, 904347.3.1935_19_17.peg, SEVCU144_RS02325, SEVCU144_RS08130, yjbM, WP_002468518.1, SEVCU144_RS05595, EQW00_RS02425, 904347.3.228.peg, 904347.3.507_8.peg, 904347.3.509_10.peg

Subsystem: Vitamin B2 metabolism